thioredoxin pathway in an organism or community that the file does not name
Subsystem of Soybean_GSMM (LucianaMartins26/DielModels), a genome-scale metabolic model of an organism or community that the file does not name. It holds 3 reactions and 50 genes.
The model file names no subsystems; reactions are grouped by the subsystem or pathway that their identifiers have in BiGG, VMH, KEGG or MetaCyc, so a group may be only a fragment of its pathway.

1. NADP-thioredoxin reductase
   NADPH + an oxidized thioredoxin + H+ → NADP+ + a reduced thioredoxin  (cytosol)
   Genes: GN7V-64635 or GN7V-64636 or GN7V-64666 or GN7V-64676 or GN7V-64686 or GN7V-64719 or GN7V-64796 or GN7V-64841 or GN7V-64945 or GN7V-64950 or GN7V-64988 or GN7V-65030 or GN7V-65094 or GN7V-65101 or GN7V-65148 or GN7V-65172 or GN7V-65214 or GN7V-65273 or GN7V-65547 or GN7V-65633 or GN7V-65636 or GN7V-65643 or GN7V-65802 or GN7V-65932 or GN7V-66185 or GN7V-66237 or GN7V-66247 or GN7V-66304 or GN7V-66342 or GN7V-66343 or GN7V-66425 or GN7V-66467 or GN7V-66568 or GN7V-66581 or GN7V-66756 or GN7V-66969 or GN7V-66972 or GN7V-66975 or GN7V-66977 or GN7V-66980 or GN7V-67137 or GN7V-67183 or GN7V-67243 or GN7V-67259 or GN7V-67285 or GN7V-49442 or GN7V-55616 or GN7V-58351 or GN7V-63644 or GN7V-64289

2. NADP-thioredoxin reductase
   NADPH + an oxidized thioredoxin + H+ → NADP + a reduced thioredoxin  (mitochondrion)
   Genes: GN7V-64635 or GN7V-64636 or GN7V-64666 or GN7V-64676 or GN7V-64686 or GN7V-64719 or GN7V-64796 or GN7V-64841 or GN7V-64945 or GN7V-64950 or GN7V-64988 or GN7V-65030 or GN7V-65094 or GN7V-65101 or GN7V-65148 or GN7V-65172 or GN7V-65214 or GN7V-65273 or GN7V-65547 or GN7V-65633 or GN7V-65636 or GN7V-65643 or GN7V-65802 or GN7V-65932 or GN7V-66185 or GN7V-66237 or GN7V-66247 or GN7V-66304 or GN7V-66342 or GN7V-66343 or GN7V-66425 or GN7V-66467 or GN7V-66568 or GN7V-66581 or GN7V-66756 or GN7V-66969 or GN7V-66972 or GN7V-66975 or GN7V-66977 or GN7V-66980 or GN7V-67137 or GN7V-67183 or GN7V-67243 or GN7V-67259 or GN7V-67285 or GN7V-49442 or GN7V-55616 or GN7V-58351 or GN7V-63644 or GN7V-64289

3. NADP-thioredoxin reductase
   NADPH + an oxidized thioredoxin + H+ → NADP + a reduced thioredoxin  (compartment p)
   Genes: GN7V-64635 or GN7V-64636 or GN7V-64666 or GN7V-64676 or GN7V-64686 or GN7V-64719 or GN7V-64796 or GN7V-64841 or GN7V-64945 or GN7V-64950 or GN7V-64988 or GN7V-65030 or GN7V-65094 or GN7V-65101 or GN7V-65148 or GN7V-65172 or GN7V-65214 or GN7V-65273 or GN7V-65547 or GN7V-65633 or GN7V-65636 or GN7V-65643 or GN7V-65802 or GN7V-65932 or GN7V-66185 or GN7V-66237 or GN7V-66247 or GN7V-66304 or GN7V-66342 or GN7V-66343 or GN7V-66425 or GN7V-66467 or GN7V-66568 or GN7V-66581 or GN7V-66756 or GN7V-66969 or GN7V-66972 or GN7V-66975 or GN7V-66977 or GN7V-66980 or GN7V-67137 or GN7V-67183 or GN7V-67243 or GN7V-67259 or GN7V-67285 or GN7V-49442 or GN7V-55616 or GN7V-58351 or GN7V-63644 or GN7V-64289

Genes: GN7V-64635, GN7V-64636, GN7V-64666, GN7V-64676, GN7V-64686, GN7V-64719, GN7V-64796, GN7V-64841, GN7V-64945, GN7V-64950, GN7V-64988, GN7V-65030, GN7V-65094, GN7V-65101, GN7V-65148, GN7V-65172, GN7V-65214, GN7V-65273, GN7V-65547, GN7V-65633, GN7V-65636, GN7V-65643, GN7V-65802, GN7V-65932, GN7V-66185, GN7V-66237, GN7V-66247, GN7V-66304, GN7V-66342, GN7V-66343, GN7V-66425, GN7V-66467, GN7V-66568, GN7V-66581, GN7V-66756, GN7V-66969, GN7V-66972, GN7V-66975, GN7V-66977, GN7V-66980, GN7V-67137, GN7V-67183, GN7V-67243, GN7V-67259, GN7V-67285, GN7V-49442, GN7V-55616, GN7V-58351, GN7V-63644, GN7V-64289